AGORA2 Bacillus cereus BAG1O 3: Reactions with no subsystem
Organism: Bacillus cereus BAG1O 3
30 reactions and 75 genes.

reaction | equation | compartment | EC | gene rule | PMID
ATPS4: ATP synthase (four protons for one ATP) | ADP [cytosol] + 4 H+ [extracellular space] + phosphate [cytosol] -> ATP [cytosol] + H2O [cytosol] + 3 H+ [cytosol] | several | 3.6.3.14 | ICA_RS21200 and ICA_RS21215 and unknown gene and (WP_000847215.1 or ICA_RS21195) and unknown genes and ICA_RS21210 and (ICA_RS21235 or ICA_RS27785 or ICA_RS07775 or ICA_RS00675) and ICA_RS21205 | -
CYTBD: cytochrome oxidase bd (ubiquinol-8: 2 protons) | 2 H+ [cytosol] + 0.5 O2 [cytosol] + Ubiquinol-8 [cytosol] -> H2O [cytosol] + 2 H+ [extracellular space] + Ubiquinone-8 [cytosol] | several | 1.10.3.14 | 1053169.3.3072_19.peg or 1053169.3.3073_17.peg or 1053169.3.4278_17.peg or 1053169.3.4279_19.peg or 1053169.3.88.peg or 1053169.3.89_17.peg | -
CYTB_B3: menaquinol oxidase (7:2 protons) | 4 H+ [cytosol] + Menaquinol 7 [cytosol] + 0.5 O2 [cytosol] -> H2O [cytosol] + 4 H+ [extracellular space] + Menaquinone 7 [cytosol] | several | 1.10.3.12 | ICA_RS27100 and ICA_RS27095 and ICA_RS27085 and ICA_RS27090 | -
CYOR3: Cytochrome-c reductase (menaquinol 7: 3 protons) | 2 Ferricytochrome c [cytosol] + H+ [cytosol] + Menaquinol 7 [cytosol] <-> 2 Ferrocytochrome C [cytosol] + 3 H+ [extracellular space] + Menaquinone 7 [cytosol] | several | 1.10.2.2 | ICA_RS16715 and ICA_RS16710 and ICA_RS16705 | -
CYO1b: cytochrome-c oxidase (2 protons) | 2 Ferrocytochrome C + 2 H+ + 0.5 O2 -> 2 Ferricytochrome c + H2O | cytosol | 1.9.3.1 | ICA_RS04725 or ICA_RS04740 or ICA_RS04730 or ICA_RS04735 | -
CYOO3: cytochrome-c oxidase (H+/e- = 2) | 2 Ferrocytochrome C [cytosol] + 6 H+ [cytosol] + 0.5 O2 [cytosol] -> 2 Ferricytochrome c [cytosol] + H2O [cytosol] + 4 H+ [extracellular space] | several | 1.9.3.1 | ICA_RS04740 and ICA_RS04725 and ICA_RS04735 and ICA_RS04730 | -
FDMO: FMNH2-dependent monooxygenase | Reduced FMN + Isethionic acid + O2 -> FMN + glycolaldehyde + H2O + H+ + Sulfite | cytosol | 1.14.14.5 | WP_000422252.1 or ICA_RS09615 | -
FDMO2: FMNH2-dependent monooxygenase (methanesulfonate) | Reduced FMN + methanesulfonate + O2 -> formaldehyde + FMN + H2O + H+ + Sulfite | cytosol | 1.14.14.34, 1.14.14.5, 1.14.14. | WP_000422252.1 or ICA_RS09615 | -
FDMO3: FMNH2-dependent monooxygenase (ethanesulfonate) | ethanesulfonate + Reduced FMN + O2 -> Acetaldehyde + FMN + H2O + H+ + Sulfite | cytosol | - | WP_000422252.1 or ICA_RS09615 | -
FDMO4: FMNH2-dependent monooxygenase (butanesulfonate) | butanesulfonate + Reduced FMN + O2 -> Butanal + FMN + H2O + H+ + Sulfite | cytosol | 1.14.14.5 | WP_000422252.1 or ICA_RS09615 | -
FDMO5: FMN-dependent monooxygenase (hexanesulfonate) | Reduced FMN + hexanesulfonate + O2 -> FMN + H2O + H+ + hexanal + Sulfite | cytosol | - | WP_000422252.1 or ICA_RS09615 | -
FDMO6: FMNH2-dependent monooxygenase (sulfoacetate) | Reduced FMN + O2 + sulfoacetate -> FMN + glyoxylate + H2O + H+ + Sulfite | cytosol | - | WP_000422252.1 or ICA_RS09615 | -
FE2DH: Fe2 NAD oxidoreductase | 2 Fe2+ + H+ + NAD+ <-> 2 Fe3+ + NADH | cytosol | - | ICA_RS14540 or ICA_RS19985 | -
bio1 | 0.0079397 10-Formyltetrahydrofolate + 0.0079397 2-Demethylmenaquinone 8 + 0.0079397 5-Methyltetrahydrofolate + 0.0079397 acyl carrier protein + 0.0018061 Peptidoglycan polymer (n subunits) + 0.0079397 Adenosylcobalamin + 0.0018061 Anteisoheptadecanoyllipoteichoic acid (n=24), linked, unsubstituted + 0.0018061 Anteisoheptadecanoyllipoteichoic acid (n=24), linked, N-acetyl-D-glucosamine + 0.0018061 Anteisoheptadecanoyllipoteichoic acid (n=24), linked, D-alanine substituted + 0.0018061 Anteisoheptadecanoyllipoteichoic acid (n=24), linked, glucose substituted + 0.26756 L-alanine + 0.0079397 S-Adenosyl-L-methionine + 0.1934 L-arginine + 0.14833 L-asparagine + 0.14833 L-aspartate + 41.2914 ATP + 0.0079397 calcium(2+) + 0.0079397 Chloride + 0.0085871 cardiolipin (tetraoctadecanoyl, n-C18:0) + 0.0085871 cardiolipin (14-methyl-hexadecanoyl, anteiso-C17) + 0.0085871 cardiolipin (15-methyl-hexadecanoyl, iso-C17) + 0.0079397 CoA + 0.0079397 Co2+ + 0.026124 CTP + 0.0079397 Cu2+ + 0.056954 L-cysteine + 0.017417 dATP + 0.0094609 dCTP + 0.0094609 dGTP + DNA replication + 0.017417 dTTP + 0.0079397 FAD + 0.0079397 Fe2+ + 0.0079397 Fe3+ + 0.261 L-glutamine + 0.261 L-glutamate + 0.40933 Glycine + 0.0018061 glycerol teichoic acid (n=45), linked, unsubstituted + 0.0018061 glycerol teichoic acid (n=45), linked, D-ala substituted + 0.0018061 glycerol teichoic acid (n=45), linked, glucose substituted + 0.0079397 Reduced glutathione + 0.042403 GTP + 41.257 H+ + 0.081948 L-histidine + 0.0018061 Isoheptadecanoyllipoteichoic acid (n=24), linked, unsubstituted + 0.0018061 Isoheptadecanoyllipoteichoic acid (n=24), linked, N-acetyl-D-glucosamine + 0.0018061 Isoheptadecanoyllipoteichoic acid (n=24), linked, D-alanine substituted + 0.0018061 Isoheptadecanoyllipoteichoic acid (n=24), linked, glucose substituted + 0.27043 L-isoleucine + 0.0079397 potassium + 0.34746 L-leucine + 0.3237 L-lysine + 0.1135 L-methionine + 0.0079397 magnesium + 0.0079397 Mn2+ + 0.0079397 Menaquinone 8 + 0.0079397 NAD+ + 0.0079397 NADP+ + 0.0085871 phosphatidylethanolamine (dioctadecanoyl, n-C18:0) + 0.0085871 Phosphatidylethanolamine (14-methyl-hexadecanoyl, anteiso-C17) + 0.0085871 Phosphatidylethanolamine (15-methyl-hexadecanoyl, iso-C17) + 0.0085871 Phosphatidylglycerol (dioctadecanoyl, n-C18:0) + 0.0085871 Phosphatidylglycerol (14-methyl-hexadecanoyl, anteiso-C17) + 0.0085871 Phosphatidylglycerol (15-methyl-hexadecanoyl, iso-C17) + 0.17619 L-phenylalanine + 0.0079397 Protoheme + 0.16103 L-proline + Protein biosynthesis + 0.0079397 Putrescine + 0.0079397 Pyridoxal 5-phosphate + 0.0079397 Ubiquinone-8 + 0.0079397 Riboflavin + RNA transcription + 0.21675 L-serine + 0.0079397 Siroheme + 0.0079397 sulfate + 0.0079397 Spermidine + 0.0018061 Stearoyllipoteichoic acid (n=24), linked, unsubstituted + 0.0018061 Stearoyllipoteichoic acid (n=24), linked, N-acetyl-D-glucosamine + 0.0018061 Stearoyllipoteichoic acid (n=24), linked, D-alanine substituted + 0.0018061 Stearoyllipoteichoic acid (n=24), linked, glucose substituted + 0.0018061 minor teichoic acid (acetylgalactosamine glucose phosphate, n=30) + 0.001806 teichuronic acid (GlcA + GalNac, 45 repeating unit) + 0.0079397 5,6,7,8-Tetrahydrofolate + 0.0079397 Thiamine diphosphate + 0.18684 L-threonine + 0.054496 L-tryptophan + 0.11104 L-tyrosine + 0.0018061 Undecaprenyl diphosphate + 0.001806 UDP-D-glucuronate + 0.028225 UTP + 0.30772 L-valine + 0.0079397 Zinc -> 0.0072242 Peptidoglycan polymer (n-1 subunits) + 41.257 ADP + 0.0079397 apoprotein + Produced biomass + 0.0079397 Cobinamide + 0.0079397 5,6-Dimethylbenzimidazole + 45.354 H2O + 41.2491 phosphate + 0.1849 Diphosphate | cytosol | - | - | -
FLVRx: flavin reductase (NAD) | H+ + NADH + Riboflavin -> NAD+ + Reduced riboflavin | cytosol | 1.5.1.36, 1.5.1.41 | ICA_RS03510 | -
FRDO: frdo | Reduced ferredoxin + NADP+ -> Oxidized ferredoxin + H+ + NADPH | cytosol | 1.18.1.2 | WP_001078268.1 or WP_000829772.1 | -
HYD1: hydrogenase (ubiquinone-8: 2 protons) | Hydrogen [cytosol] + 2 H+ [cytosol] + Ubiquinone-8 [cytosol] -> 2 H+ [extracellular space] + Ubiquinol-8 [cytosol] | several | 1.12.99.6 | (ICA_RS20760 or ICA_RS14890 or WP_000448870.1 or ICA_RS00515 or WP_001286159.1 or WP_000381975.1) and unknown genes and (ICA_RS07630 or ICA_RS24705) and unknown genes | -
NADH5: NADH dehydrogenase (ubiquinone-8 ) | H+ + NADH + Ubiquinone-8 -> NAD+ + Ubiquinol-8 | cytosol | 1.6.5.3 | (ICA_RS18000 or WP_001110233.1 or ICA_RS19375 or WP_000682065.1 or ICA_RS20075 or WP_000952892.1 or WP_000856602.1 or ICA_RS19450) or ICA_RS08610 | -
NADH6: NADH dehydrogenase (ubiquinone-8 & 3.5 protons) | 4.5 H+ [cytosol] + NADH [cytosol] + Ubiquinone-8 [cytosol] -> 3.5 H+ [extracellular space] + NAD+ [cytosol] + Ubiquinol-8 [cytosol] | several | 1.6.5.3 | (WP_001175546.1 or ICA_RS14480) or unknown genes and ICA_RS21145 and ICA_RS21170 and ICA_RS21160 and unknown gene and ICA_RS21175 and ICA_RS21140 and ICA_RS21150 and ICA_RS21130 and ICA_RS21155 and ICA_RS21120 and ICA_RS21135 and ICA_RS21125) | -
NADH8: NADH dehydrogenase (demethylmenaquinone-8 & 2.8 protons) | 2-Demethylmenaquinone 8 [cytosol] + 3.8 H+ [cytosol] + NADH [cytosol] -> 2-Demethylmenaquinol 8 [cytosol] + 2.8 H+ [extracellular space] + NAD+ [cytosol] | several | 1.6.5.3 | WP_001175546.1 or ICA_RS14480 | -
NADH9: NADH dehydrogenase (demethylmenaquinone-8 & 0 protons) | 2-Demethylmenaquinone 8 + H+ + NADH -> 2-Demethylmenaquinol 8 + NAD+ | cytosol | 1.6.5.3 | (ICA_RS19375 or WP_001110233.1 or ICA_RS18000 or ICA_RS19450 or WP_000856602.1 or WP_000952892.1 or ICA_RS20075 or WP_000682065.1) or ICA_RS08610 | -
NO3R1: Nitrate reductase (Ubiquinol-8) | 2 H+ [cytosol] + Nitrate [cytosol] + Ubiquinol-8 [cytosol] -> H2O [cytosol] + 2 H+ [extracellular space] + Nitrite [cytosol] + Ubiquinone-8 [cytosol] | several | 1.7.99.4 | 1053169.3.2893_3.peg or 1053169.3.2894_4.peg or 1053169.3.2895_2.peg or 1053169.3.2896_1.peg | -
NTRIR2x: nitrite Reductase (NADH) | 5 H+ + 3 NADH + Nitrite -> 2 H2O + 3 NAD+ + Ammonium | cytosol | 1.7.1.15 | 1053169.3.2879_49.peg or 1053169.3.2880_52.peg | -
NTRIR2y: Nitrite reductase (NADP) | 5 H+ + 3 NADPH + Nitrite -> 2 H2O + 3 NADP+ + Ammonium | cytosol | 1.7.1.4 | 1053169.3.2879_49.peg or 1053169.3.2880_52.peg | -
SNG3PQOR: sn-glycerol 3-phosphate:quinone oxidoreductase | Glycerol 3-phosphate + Chinone <-> Dihydroxyacetone phosphate + Hydroquinone | cytosol | - | WP_000672829.1 | -
CYOmq: Cytochrome oxidase, proton pump (Menaquinol) | 4 H+ [cytosol] + Menaquinol 8 [cytosol] + 0.5 O2 [cytosol] -> H2O [cytosol] + 4 H+ [extracellular space] + Menaquinone 8 [cytosol] | several | 1.10.3.12 | 1053169.3.961_5.peg or 1053169.3.962_6.peg or 1053169.3.963_7.peg or 1053169.3.964_8.peg | -
NADH10: NADH dehydrogenase (menaquinone-8 & 0 protons) | H+ + Menaquinone 8 + NADH -> Menaquinol 8 + NAD+ | cytosol | 1.6.5.3 | (WP_000682065.1 or ICA_RS20075 or WP_000952892.1 or WP_000856602.1 or ICA_RS19450 or ICA_RS18000 or WP_001110233.1 or ICA_RS19375) or ICA_RS08610 | -
CYTBD2: cytochrome oxidase bd (menaquinol-8: 2 protons) | 2 H+ [cytosol] + Menaquinol 8 [cytosol] + 0.5 O2 [cytosol] -> H2O [cytosol] + 2 H+ [extracellular space] + Menaquinone 8 [cytosol] | several | 1.10.3.12 | 1053169.3.3072_19.peg or 1053169.3.3073_17.peg or 1053169.3.4278_17.peg or 1053169.3.4279_19.peg or 1053169.3.88.peg or 1053169.3.89_17.peg | -
NADH7: NADH dehydrogenase (menaquinone-8 & 2 protons) | 3 H+ [cytosol] + Menaquinone 8 [cytosol] + NADH [cytosol] -> 2 H+ [extracellular space] + Menaquinol 8 [cytosol] + NAD+ [cytosol] | several | 1.6.5.3 | WP_001175546.1 or ICA_RS14480 | -
NO3R2: Nitrate reductase (Menaquinol-8) | 2 H+ [cytosol] + Menaquinol 8 [cytosol] + Nitrate [cytosol] -> H2O [cytosol] + 2 H+ [extracellular space] + Menaquinone 8 [cytosol] + Nitrite [cytosol] | several | 1.7.99.4 | 1053169.3.2893_3.peg or 1053169.3.2894_4.peg or 1053169.3.2895_2.peg or 1053169.3.2896_1.peg | -

Genes: ICA_RS21200, ICA_RS21215, WP_000847215.1, ICA_RS21195, ICA_RS21210, ICA_RS21235, ICA_RS27785, ICA_RS07775, ICA_RS00675, ICA_RS21205, ICA_RS04725, ICA_RS04740, ICA_RS04730, ICA_RS04735, ICA_RS16715, ICA_RS16710, ICA_RS16705, 1053169.3.961_5.peg, 1053169.3.962_6.peg, 1053169.3.963_7.peg, 1053169.3.964_8.peg, 1053169.3.3072_19.peg, 1053169.3.3073_17.peg, 1053169.3.4278_17.peg, 1053169.3.4279_19.peg, 1053169.3.88.peg, 1053169.3.89_17.peg, ICA_RS27100, ICA_RS27095, ICA_RS27085, ICA_RS27090, WP_000422252.1, ICA_RS09615, ICA_RS14540, ICA_RS19985, ICA_RS03510, WP_001078268.1, WP_000829772.1, ICA_RS20760, ICA_RS14890, WP_000448870.1, ICA_RS00515, WP_001286159.1, WP_000381975.1, ICA_RS07630, ICA_RS24705, WP_000682065.1, ICA_RS20075, WP_000952892.1, WP_000856602.1, ICA_RS19450, ICA_RS18000, WP_001110233.1, ICA_RS19375, ICA_RS08610, WP_001175546.1, ICA_RS14480, ICA_RS21145, ICA_RS21170, ICA_RS21160, ICA_RS21175, ICA_RS21140, ICA_RS21150, ICA_RS21130, ICA_RS21155, ICA_RS21120, ICA_RS21135, ICA_RS21125, 1053169.3.2893_3.peg, 1053169.3.2894_4.peg, 1053169.3.2895_2.peg, 1053169.3.2896_1.peg, 1053169.3.2879_49.peg, 1053169.3.2880_52.peg, WP_000672829.1